bin_126 (David-Lee86/min-com-choc): L-isoleucine biosynthesis I (from threonine)
Organism: an organism or community that the file does not name
7 reactions and 13 genes.

- L-threonine -> (2Z)-2-aminobut-2-enoate + H2O + H+ in the cytosol. RXN-15122, no gene assigned.
- (2Z)-2-aminobut-2-enoate -> 2-iminobutanoate in the cytosol. RXN-15121, no gene assigned.
- 2-iminobutanoate + H2O + H+ -> 2-oxobutanoate + ammonium in the cytosol. RXN-15123, no gene assigned.
- H+ + pyruvate + 2-oxobutanoate -> (S)-2-aceto-2-hydroxybutanoate + CO2 in the cytosol. 2-aceto-2-hydroxy-butyrate synthase, encoded by (bin_126_contig2_488393_489592_+) or (bin_126_contig1_146573_147052_+) or (bin_126_contig1_144654_146468_+) or (bin_126_contig2_489568_490131_+).
- H+ + (S)-2-aceto-2-hydroxybutanoate + NADPH -> (R)-2,3-dihydroxy-3-methylpentanoate + NADP+ in the cytosol. ketol-acid reductoisomerase (2-Acetolactate), encoded by (bin_126_contig1_147930_148127_+) or (bin_126_contig1_147105_147404_+) or (bin_126_contig1_147517_147933_+).
- (R)-2,3-dihydroxy-3-methylpentanoate -> (3S)-3-methyl-2-oxopentanoate + H2O in the cytosol. 2,3-Dihydroxy-3-methylvalerate dehydratase, encoded by (bin_126_contig8_109672_110688_-) or (bin_126_contig8_109071_109478_-) or (bin_126_contig8_108823_109065_-).
- L-glutamate + (3S)-3-methyl-2-oxopentanoate -> L-isoleucine + 2-oxoglutarate in the cytosol. L-Isoleucine:2-oxoglutarate aminotransferase, encoded by (bin_126_contig1_123794_124594_+) or (bin_126_contig3_40617_41090_+) or (bin_126_contig3_39970_40608_+).